Phenylalanine, tyrosine and tryptophan biosynthesis in Shewanella baltica (strain OS223)
Subsystem of Path2Models BMID000000141996, a genome-scale metabolic model of Shewanella baltica (strain OS223). It holds 31 reactions and 42 genes.
The model assigns no subsystems; reactions are grouped by the KEGG pathway of their KEGG reaction, so a group may be only a fragment of its pathway. Arrows are two-way because the pipeline did not curate directions.

reaction | equation | compartment | EC | gene rule | PMID
L-serine hydro-lyase [adding 1-C-(indol-3-yl)glycerol 3-phosphate; L-tryptophan and glyceraldehyde-3-phosphate-forming] | H2O + D-glyceraldehyde 3-phosphate + L-tryptophan zwitterion ⇌ L-serine + (1S,2R)-1-C-(indol-3-yl)glycerol 3-phosphate(2-) | intracellular | 4.2.1.20 | Sbal223_1659 or Sbal223_1660 or MetaCyc_GJ6Y_1718_MONOMER or MetaCyc_GJ6Y_1717_MONOMER | -
(1S,2R)-1-C-(indol-3-yl)glycerol 3-phosphate D-glyceraldehyde-3-phosphate-lyase | indole + D-glyceraldehyde 3-phosphate ⇌ (1S,2R)-1-C-(indol-3-yl)glycerol 3-phosphate(2-) | intracellular | 4.1.2.8, 4.2.1.20 | Sbal223_1659 or MetaCyc_GJ6Y_1718_MONOMER or MetaCyc_GJ6Y_1717_MONOMER | -
1-(2-Carboxyphenylamino)-1-deoxy-D-ribulose-5-phosphate carboxy-lyase(cyclizing) | H(+) + 1-(2-carboxylatophenylamino)-1-deoxy-D-ribulose 5-phosphate(3-) ⇌ CO(2) + H2O + (1S,2R)-1-C-(indol-3-yl)glycerol 3-phosphate(2-) | intracellular | 4.1.1.48 | Sbal223_1661 or MetaCyc_GJ6Y_1719_MONOMER | -
prephenate hydro-lyase (decarboxylating; phenylpyruvate-forming) | H(+) + prephenate ⇌ CO(2) + H2O + keto-phenylpyruvate | intracellular | 1.3.1.12, 4.2.1.51, 4.2.1.91 | Sbal223_3093 | -
L-arogenate hydro-lyase (decarboxylating; L-phenylalanine-forming) | H(+) + L-arogenate(1-) ⇌ CO(2) + H2O + L-phenylalanine | intracellular | 4.2.1.51, 4.2.1.91 | Sbal223_3093 | -
Prephenate:NAD+ oxidoreductase(decarboxylating) | prephenate + NAD(+) ⇌ NADH(2-) + CO(2) + 3-(4-hydroxyphenyl)pyruvate | intracellular | 1.3.1.12, 1.3.1.43, 1.3.1.52 | Sbal223_3098 or MetaCyc_GJ6Y_3201_MONOMER | -
L-tyrosine:2-oxoglutarate aminotransferase | 2-oxoglutarate + L-tyrosine zwitterion ⇌ 3-(4-hydroxyphenyl)pyruvate + L-glutamate | intracellular | 2.6.1.1, 2.6.1.5, 2.6.1.57, 2.6.1.9 | Sbal223_2063 or Sbal223_1931 or Sbal223_2228 or MetaCyc_GJ6Y_2308_MONOMER | -
Prephenate:NADP+ oxidoreductase(decarboxylating) | CO(2) + 3-(4-hydroxyphenyl)pyruvate + NADPH ⇌ NADP(+) + prephenate | intracellular | 1.3.1.13, 1.3.1.43 | Sbal223_3098 or MetaCyc_GJ6Y_3201_MONOMER | -
Shikimate:NADP+ 3-oxidoreductase | H(+) + NADPH + 3-Dehydroshikimate ⇌ NADP(+) + shikimate | intracellular | 1.1.1.25, 1.1.1.282 | Sbal223_0039 or MetaCyc_GJ6Y_39_MONOMER | -
ATP:shikimate 3-phosphotransferase | H(+) + 3-phosphoshikimate + ADP ⇌ ATP + shikimate | intracellular | 2.7.1.71 | Sbal223_4003 or MetaCyc_GJ6Y_4123_MONOMER | -
Shikimate:pyrroloquinoline-quinone 3-oxidoreductase | 3-Dehydroshikimate + pyrroloquinoline quinol(3-) ⇌ pyrroloquinoline quinone + shikimate | intracellular | 1.1.5.8, 1.1.99.25 | Sbal223_0039 | -
shikimate:NAD+ 3-oxidoreductase | H(+) + NADH(2-) + 3-Dehydroshikimate ⇌ shikimate + NAD(+) | intracellular | 1.1.1.-, 1.1.1.25, 1.1.1.282 | Sbal223_0039 | -
L-phenylalanine:NAD+ oxidoreductase (deaminating) | H2O + NAD(+) + L-phenylalanine ⇌ H(+) + NADH(2-) + NH4(+) + keto-phenylpyruvate | intracellular | 1.4.1.20, 1.4.1.9 | Sbal223_1931 or Sbal223_2063 or Sbal223_2228 | -
chorismate pyruvate-lyase (amino-accepting; anthranilate-forming) | H(+) + anthranilate + H2O + pyruvate ⇌ NH4(+) + chorismate(2-) | intracellular | 4.1.3.27 | Sbal223_1663 or Sbal223_1664 | -
5-O-(1-Carboxyvinyl)-3-phosphoshikimate phosphate-lyase (chorismate-forming) | chorismate(2-) + phosphate ⇌ 5-O-(1-carboxylatovinyl)-3-phosphonatoshikimate | intracellular | 4.2.3.5 | Sbal223_1607 or MetaCyc_GJ6Y_1665_MONOMER | -
Phosphoenolpyruvate:3-phosphoshikimate 5-O-(1-carboxyvinyl)-transferase | 3-phosphoshikimate + phosphoenolpyruvate ⇌ 5-O-(1-carboxylatovinyl)-3-phosphonatoshikimate + phosphate | intracellular | 2.5.1.19 | Sbal223_2064 or MetaCyc_GJ6Y_2141_MONOMER | -
Chorismate pyruvate-lyase (amino-accepting) | H(+) + anthranilate + pyruvate + L-glutamate ⇌ chorismate(2-) + L-glutamine zwitterion | intracellular | 4.1.3.27 | Sbal223_1663 or Sbal223_1664 or MetaCyc_GJ6Y_133_MONOMER or MetaCyc_GJ6Y_1722_MONOMER or MetaCyc_GJ6Y_3812_MONOMER | -
Chorismate pyruvatemutase | chorismate(2-) ⇌ prephenate | intracellular | 5.4.99.5 | Sbal223_3093 or Sbal223_3098 or MetaCyc_GJ6Y_3196_MONOMER or MetaCyc_GJ6Y_3201_MONOMER | -
L-arogenate:2-oxoglutarate aminotransferase | oxaloacetate + L-arogenate(1-) ⇌ L-aspartate(1-) + prephenate | intracellular | 2.6.1.57, 2.6.1.78 | Sbal223_2228 | -
L-Phenylalanine:oxygen oxidoreductase (deaminating) | H2O + dioxygen + L-phenylalanine ⇌ NH4(+) + keto-phenylpyruvate + hydrogen peroxide | intracellular | 1.4.3.2 | Sbal223_1931 or Sbal223_2063 or Sbal223_2228 | -
L-Tyrosine:oxygen oxidoreductase (deaminating) | H(+) + H2O + dioxygen + L-tyrosine zwitterion ⇌ H(+) + NH4(+) + 3-(4-hydroxyphenyl)pyruvate + hydrogen peroxide | intracellular | 1.4.3.2 | Sbal223_1931 or Sbal223_2063 or Sbal223_2228 | -
L-tyrosine:pyruvate aminotransferase | pyruvate + L-tyrosine zwitterion ⇌ 3-(4-hydroxyphenyl)pyruvate + L-alanine zwitterion | intracellular | 2.6.1.58 | Sbal223_1931 or Sbal223_2063 or Sbal223_2228 | -
L-phenylalanine:pyruvate aminotransferase | pyruvate + L-phenylalanine ⇌ keto-phenylpyruvate + L-alanine zwitterion | intracellular | 2.6.1.58 | Sbal223_1931 or Sbal223_2063 or Sbal223_2228 | -
L-Phenylalanine:2-oxoglutarate aminotransferase | 2-oxoglutarate + L-phenylalanine ⇌ keto-phenylpyruvate + L-glutamate | intracellular | 2.6.1.1, 2.6.1.24, 2.6.1.42, 2.6.1.5, 2.6.1.57, 2.6.1.58, 2.6.1.60, 2.6.1.7, 2.6.1.9 | Sbal223_2228 or Sbal223_1931 or Sbal223_2063 or MetaCyc_GJ6Y_2140_MONOMER or MetaCyc_GJ6Y_2308_MONOMER | -
L-Phenylalanine,tetrahydrobiopterin:oxygen oxidoreductase (4-hydroxylating) | 5,6,7,8-tetrahydrobiopterin + dioxygen + L-phenylalanine ⇌ H2O + D-erythro-7,8-dihydrobiopterin + L-tyrosine zwitterion | intracellular | 1.14.16.1 | Sbal223_2868 | -
L-serine hydro-lyase (adding indole; L-tryptophan-forming) | H2O + L-tryptophan zwitterion ⇌ indole + L-serine | intracellular | 4.2.1.122, 4.2.1.20 | Sbal223_1660 or Sbal223_1659 or MetaCyc_GJ6Y_1718_MONOMER or MetaCyc_GJ6Y_1717_MONOMER | -
Phosphoenolpyruvate:D-erythrose-4-phosphate C-(1-carboxyvinyl)transferase (phosphate hydrolysing, 2-carboxy-2-oxoethyl-forming) | H2O + D-erythrose 4-phosphate(2-) + phosphoenolpyruvate ⇌ 7-phospho-2-dehydro-3-deoxy-D-arabino-heptonate + phosphate | intracellular | 2.5.1.54, 4.1.2.15 | Sbal223_1861 or Sbal223_3099 or Sbal223_3646 or MetaCyc_GJ6Y_1938_MONOMER or MetaCyc_GJ6Y_3202_MONOMER or MetaCyc_GJ6Y_3757_MONOMER | -
2-Dehydro-3-deoxy-D-arabino-heptonate 7-phosphate phosphate-lyase (cyclyzing) | (-)-3-dehydroquinate + phosphate ⇌ 7-phospho-2-dehydro-3-deoxy-D-arabino-heptonate | intracellular | 4.2.3.4, 4.6.1.3 | Sbal223_4002 or MetaCyc_GJ6Y_4122_MONOMER | -
N-(5-Phospho-D-ribosyl)anthranilate:pyrophosphate phosphoribosyl-transferase | anthranilate + 5-phosphoribosyl diphosphate ⇌ diphosphate(3-) + N-(5-phosphonato-beta-D-ribosyl)anthranilate | intracellular | 2.4.2.18 | Sbal223_1662 or MetaCyc_GJ6Y_1721_MONOMER or MetaCyc_GJ6Y_1720_MONOMER | -
N-(5-Phospho-beta-D-ribosyl)anthranilate ketol-isomerase | N-(5-phosphonato-beta-D-ribosyl)anthranilate ⇌ 1-(2-carboxylatophenylamino)-1-deoxy-D-ribulose 5-phosphate(3-) | intracellular | 5.3.1.24 | Sbal223_1661 or MetaCyc_GJ6Y_1719_MONOMER | -
3-Dehydroquinate hydro-lyase | H2O + 3-Dehydroshikimate ⇌ (-)-3-dehydroquinate | intracellular | 4.2.1.10 | Sbal223_3798 or MetaCyc_GJ6Y_3913_MONOMER | -

Genes: Sbal223_1659, Sbal223_1660, MetaCyc_GJ6Y_1718_MONOMER, MetaCyc_GJ6Y_1717_MONOMER, Sbal223_2063, Sbal223_1931, Sbal223_2228, MetaCyc_GJ6Y_2308_MONOMER, MetaCyc_GJ6Y_2140_MONOMER, Sbal223_2868, Sbal223_1861, Sbal223_3099, Sbal223_3646, MetaCyc_GJ6Y_1938_MONOMER, MetaCyc_GJ6Y_3202_MONOMER, MetaCyc_GJ6Y_3757_MONOMER, Sbal223_1607, MetaCyc_GJ6Y_1665_MONOMER, Sbal223_1661, MetaCyc_GJ6Y_1719_MONOMER, Sbal223_1662, MetaCyc_GJ6Y_1721_MONOMER, MetaCyc_GJ6Y_1720_MONOMER, Sbal223_1663, Sbal223_1664, MetaCyc_GJ6Y_133_MONOMER, MetaCyc_GJ6Y_1722_MONOMER, MetaCyc_GJ6Y_3812_MONOMER, Sbal223_3093, Sbal223_3098, MetaCyc_GJ6Y_3196_MONOMER, MetaCyc_GJ6Y_3201_MONOMER, Sbal223_2064, MetaCyc_GJ6Y_2141_MONOMER, Sbal223_4003, MetaCyc_GJ6Y_4123_MONOMER, Sbal223_0039, MetaCyc_GJ6Y_39_MONOMER, Sbal223_3798, MetaCyc_GJ6Y_3913_MONOMER, Sbal223_4002, MetaCyc_GJ6Y_4122_MONOMER